1950477.0 (lanl/friendlyNets): Terpenoid backbone biosynthesis
Organism: Bacteroidales bacterium UBA3289
16 reactions and 7 genes.
The model file names no subsystems; reactions are grouped by the subsystem or pathway that their identifiers have in BiGG, VMH, KEGG or MetaCyc, so a group may be only a fragment of its pathway.

1. (R)-Mevalonate:NADP+ oxidoreductase (CoA acylating), EC 1.1.1.34
   2 NADPH + 2 H+ + HMG-CoA -> Mevalonic acid + 2 NADP + CoA  (cytosol)
   Genes: MDA3822114.1

2. ATP:(R)-5-diphosphomevalonate carboxy-lyase (adding ATP; isopentenyl-diphosphate-forming), EC 4.1.1.33
   5-diphosphomevalonate + ATP -> ADP + Phosphate + CO2 + Isopentenyldiphosphate  (cytosol)
   Genes: MDA3822112.1

3. trans,trans-Farnesyl-diphosphate:isopentenyl-diphosphate farnesyltranstransferase, EC 2.5.1.29
   Isopentenyldiphosphate + Farnesyldiphosphate -> Geranylgeranyl diphosphate + PPi + H+  (cytosol)
   Genes: MDA3824179.1

4. Isopentenyl-diphosphate delta3-delta2-isomerase, EC 5.3.3.2
   Isopentenyldiphosphate -> DMAPP  (cytosol)

5. Dimethylallyl-diphosphate:isopentenyl-diphosphate, EC 2.5.1.1
   Isopentenyldiphosphate + DMAPP -> Geranyldiphosphate + PPi + H+  (cytosol)

6. Geranyl-diphosphate:isopentenyl-diphosphate geranyltrans-transferase, EC 2.5.1.10
   Isopentenyldiphosphate + Geranyldiphosphate -> PPi + H+ + Farnesyldiphosphate  (cytosol)

7. (2E,6E)-farnesyl-diphosphate:isopentenyl-diphosphate farnesyltranstransferase (adding 4 isopentenyl units), EC 2.5.1.30
   4 Isopentenyldiphosphate + Farnesyldiphosphate -> 4 PPi + 4 H+ + all-trans-Heptaprenyl diphosphate  (cytosol)

8. (2E,6E)-farnesyl-diphosphate:isopentenyl-diphosphate cistransferase (adding 8 isopentenyl units), EC 2.5.1.31
   7 Isopentenyldiphosphate + trans,trans,cis-Geranylgeranyl diphosphate -> 7 PPi + 7 H+ + Bactoprenyl diphosphate  (cytosol)

9. 1-Deoxy-D-xylulose-5-phosphate isomeroreductase, EC 1.1.1.267
   NADPH + H+ + 1-deoxy-D-xylulose5-phosphate -> NADP + 2-C-methyl-D-erythritol4-phosphate  (cytosol)

10. CTP: 2-C-Methyl-D-erythritol 4-phosphate cytidylyltransferase, EC 2.7.7.60
   2-C-methyl-D-erythritol4-phosphate + CTP -> PPi + 4--cytidine5-diphospho-2-C-methyl-D-erythritol  (cytosol)
   Genes: MDA3821075.1

11. ATP:4-(Cytidine 5'-diphospho)-2-C-methyl-D-erythritol 2-phosphotransferase, EC 2.7.1.148
   4--cytidine5-diphospho-2-C-methyl-D-erythritol + ATP -> ADP + H+ + 2-phospho-4--cytidine5-diphospho-2-C-methyl-D-erythritol  (cytosol)
   Genes: MDA3823134.1

12. 2-Phospho-4-(cytidine 5'-diphospho)-2-C-methyl-D-erythritol CMP-lyase (cyclizing), EC 4.6.1.12
   2-phospho-4--cytidine5-diphospho-2-C-methyl-D-erythritol <-> 2-C-methyl-D-erythritol2-4-cyclodiphosphate + CMP  (cytosol)
   Genes: MDA3823825.1

13. (E)-4-hydroxy-3-methylbut-2-en-1-yl-diphosphate:oxidized ferredoxinoxidoreductase (hydrating), EC 1.17.7.1
   2 H+ + 2-C-methyl-D-erythritol2-4-cyclodiphosphate + 2 Reducedferredoxin -> H2O + 1-Hydroxy-2-methyl-2-butenyl 4-diphosphate + 2 Oxidizedferredoxin  (cytosol)

14. 1-hydroxy-2-methyl-2-(E)-butenyl 4-diphosphate reductase (dmpp), EC 1.17.1.2
   1-Hydroxy-2-methyl-2-butenyl 4-diphosphate + NADH + H+ -> DMAPP + H2O + NAD  (cytosol)
   Genes: MDA3823721.1

15. isopentenyl-diphosphate:NAD(P)+ oxidoreductase, EC 1.17.1.2
   NADPH + H+ + 1-Hydroxy-2-methyl-2-butenyl 4-diphosphate -> H2O + NADP + Isopentenyldiphosphate  (cytosol)
   Genes: MDA3823721.1

16. isopentenyl phosphate kinase, EC 2.7.4.-, 2.7.4.26
   ATP + H+ + Isopentenyl phosphate -> ADP + Isopentenyldiphosphate  (cytosol)